EMBL GEMs Thiobacillus denitrificans ATCC 25259: Lipopolysaccharide Biosynthesis / Recycling
Organism: Thiobacillus denitrificans ATCC 25259
23 reactions and 16 genes.
The model file names no subsystems; reactions are grouped by the subsystem or pathway that their identifiers have in BiGG, VMH, KEGG or MetaCyc, so a group may be only a fragment of its pathway.

1. 3-deoxy -D-manno-octulosonic -acid 8-phosphate synthase (KDOPS), EC 2.5.1.55
   D-Arabinose 5-phosphate + H2O + Phosphoenolpyruvate -> 3-Deoxy-D-manno-octulosonate 8-phosphate + Phosphate  (cytosol)
   Genes: WP_011311132.1

2. 3-deoxy-manno-octulosonate-8-phosphatase (KDOPP), EC 3.1.3.45
   H2O + 3-Deoxy-D-manno-octulosonate 8-phosphate -> 3-Deoxy-D-manno-2-octulosonate + Phosphate  (cytosol)
   Genes: WP_011311049.1

3. 3-deoxy-manno-octulosonate cytidylyltransferase (KDOCT2), EC 2.7.7.38
   CTP + 3-Deoxy-D-manno-2-octulosonate -> CMP-3-deoxy-D-manno-octulosonate + Diphosphate  (cytosol)
   Genes: WP_011312017.1

4. 3-deoxy-D-manno-octulosonic acid transferase (MOAT), EC 2.4.99.12
   CMP-3-deoxy-D-manno-octulosonate + 2,3,2'3'-Tetrakis(beta-hydroxymyristoyl)-D-glucosaminyl-1,6-beta-D-glucosamine 1,4'-bisphosphate -> CMP + H+ + KDO-lipid IV(A)  (cytosol)
   Genes: WP_011313210.1

5. 3-deoxy-D-manno-octulosonic acid transferase (MOAT2), EC 2.4.99.13
   CMP-3-deoxy-D-manno-octulosonate + KDO-lipid IV(A) -> CMP + H+ + KDO(2)-lipid IV(A)  (cytosol)
   Genes: WP_011313210.1

6. Endotoxin Synthesis (lauroyl transferase) (EDTXS1), EC 2.3.1.241
   Dodecanoyl-ACP (n-C12:0ACP) + KDO(2)-lipid IV(A) -> Acyl carrier protein + KDO(2)-lipid IV(A) with laurate  (cytosol)
   Genes: WP_011313034.1 or WP_011313035.1

7. UDP-N-acetylglucosamine acyltransferase (UAGAAT), EC 2.3.1.129
   (R)-3-Hydroxytetradecanoyl-[acyl-carrier protein] + UDP-N-acetyl-D-glucosamine <-> Acyl carrier protein + UDP-3-O-(3-hydroxytetradecanoyl)-N-acetylglucosamine  (cytosol)
   Genes: WP_011311309.1 or (WP_011311309.1 and WP_011312060.1)

8. UDP-3-O-acetylglucosamine deacetylase (UHGADA), EC 3.5.1.108
   H2O + UDP-3-O-(3-hydroxytetradecanoyl)-N-acetylglucosamine -> Acetate + UDP-3-O-(3-hydroxytetradecanoyl)-D-glucosamine  (cytosol)
   Genes: WP_011310639.1

9. UDP-3-O-(3-hydroxymyristoyl)glucosamine acyltransferase (U23GAAT), EC 2.3.1.191
   (R)-3-Hydroxytetradecanoyl-[acyl-carrier protein] + UDP-3-O-(3-hydroxytetradecanoyl)-D-glucosamine -> Acyl carrier protein + H+ + UDP-2,3-bis(3-hydroxytetradecanoyl)glucosamine  (cytosol)
   Genes: WP_011311307.1

10. Lipid A disaccaride synthase (LPADSS), EC 2.4.1.182
   2,3-Bis(3-hydroxytetradecanoyl)-beta-D-glucosaminyl 1-phosphate + UDP-2,3-bis(3-hydroxytetradecanoyl)glucosamine -> H+ + Lipid A Disaccharide + UDP  (cytosol)
   Genes: WP_011311310.1

11. Tetraacyldisaccharide 4'kinase (TDSK), EC 2.7.1.130
   ATP + Lipid A Disaccharide -> ADP + H+ + 2,3,2'3'-Tetrakis(beta-hydroxymyristoyl)-D-glucosaminyl-1,6-beta-D-glucosamine 1,4'-bisphosphate  (cytosol)
   Genes: WP_011312020.1

12. UDP-sugar hydrolase (USHD), EC 3.6.1.54
   H2O + UDP-2,3-bis(3-hydroxytetradecanoyl)glucosamine -> 2 H+ + 2,3-Bis(3-hydroxytetradecanoyl)-beta-D-glucosaminyl 1-phosphate + UMP  (cytosol)
   Genes: WP_011311593.1 or WP_011312417.1

13. Endotoxin Synthesis (myristoyl transferase) (EDTXS2), EC 2.3.1.243
   KDO(2)-lipid IV(A) with laurate + Myristoyl-ACP (n-C14:0ACP) -> Acyl carrier protein + KDO(2)-lipid (A)  (cytosol)

14. Lipid A transport via ABC system (periplasm) (LIPAabcpp)
   ATP [cytosol] + H2O [cytosol] + KDO(2)-lipid (A) [cytosol] -> ADP [cytosol] + H+ [cytosol] + Phosphate [cytosol] + KDO(2)-lipid (A) [periplasm]
   Genes: WP_011311251.1 or WP_011313019.1

15. Lipid A transport via vector (periplasm to extracellular) (LIPAtex)
   KDO(2)-lipid (A) [periplasm] -> KDO(2)-lipid (A) [extracellular space]

16. Endotoxin Synthesis (palmitoleoyl ACP) (EDTXS3)
   Cis-hexadec-9-enoyl-[acyl-carrier protein] (n-C16:1) + KDO(2)-lipid IV(A) -> Acyl carrier protein + KDO(2)-lipid IV(A) with palmitoleoyl  (cytosol)
   Genes: WP_011313035.1

17. Endotoxin Synthesis (myristoyl transferase) (EDTXS4)
   KDO(2)-lipid IV(A) with palmitoleoyl + Myristoyl-ACP (n-C14:0ACP) -> Acyl carrier protein + Cold adapted KDO(2)-lipid (A)  (cytosol)

18. Lipid (cold) A transport via ABC system (periplasm) (LIPACabcpp)
   ATP [cytosol] + H2O [cytosol] + Cold adapted KDO(2)-lipid (A) [cytosol] -> ADP [cytosol] + H+ [cytosol] + Phosphate [cytosol] + Cold adapted KDO(2)-lipid (A) [periplasm]
   Genes: WP_011313019.1

19. Cold lipid A transport via vector (periplasm to extracellular) (CLIPAtex)
   Cold adapted KDO(2)-lipid (A) [periplasm] -> Cold adapted KDO(2)-lipid (A) [extracellular space]

20. Galactosyltransferase LPS O antigen biosynthesis (OGLT)
   Undecaprenyl phosphate + UDPgalactose -> UMP + Undecaprenyl-diphosphate-galactose  (cytosol)

21. Rhamnosyl transferase LPS O antigen biosynthesis (ORLT)
   DTDP-L-rhamnose + Undecaprenyl-diphosphate-galactose -> DTDP + H+ + Undecaprenyl-diphosphate-galactose-rhamnose  (cytosol)

22. Mannosyl transferase LPS O antigen biosynthesis (OMLT)
   GDP-D-mannose + Undecaprenyl-diphosphate-galactose-rhamnose -> GDP + H+ + Undecaprenyl-diphosphate-galactose-rhamnose-mannose  (cytosol)

23. Abequosyl transferase LPS O antigen biosynthesis (OALT)
   Undecaprenyl-diphosphate-galactose-rhamnose-mannose + CDP-abequose -> CDP + H+ + Undecaprenyl diphosphate galactose-rhamnose-mannose-abequose  (cytosol)

Genes: WP_011313034.1, WP_011313035.1, WP_011312017.1, WP_011311049.1, WP_011311132.1, WP_011311251.1, WP_011313019.1, WP_011311310.1, WP_011313210.1, WP_011312020.1, WP_011311307.1, WP_011311309.1, WP_011312060.1, WP_011310639.1, WP_011311593.1, WP_011312417.1